AGORA 1.03 Bacillus flexus 27Col1.1E: Galactose metabolism
Organism: Bacillus flexus 27Col1.1E
8 reactions and 14 genes.

reaction | equation | compartment | EC | gene rule | PMID
2-dehydro-3-deoxy-6-phosphogalactonate aldolase | 2-Dehydro-3-deoxy-D-galactonate 6-phosphate <-> Glyceraldehyde 3-phosphate + pyruvate | cytosol | 4.1.2.21, 4.1.2.55 | g.209156.CDS.5593 | -
galactose-6-phosphate isomerase | 6-Phospho-D-galactose <-> D-Tagatose 6-phosphate | cytosol | - | g.209156.CDS.2388 | -
b-galactosidase | H2O + Lactose -> D-Galactose + D-glucose | cytosol | 3.2.1.108, 3.2.1.23 | (g.209156.CDS.4013 or g.209156.CDS.4273) or (g.209156.CDS.4273 or g.209156.CDS.4013) | -
Galactokinase | ATP + D-Galactose -> ADP + (2R,3R,4S,5R,6R)-3,4,5-trihydroxy-6-(hydroxymethyl)oxan-2-yl phosphate + H+ | cytosol | - | g.209156.CDS.1648 | -
Galactose-1-Phosphate Uridylyltransferase | (2R,3R,4S,5R,6R)-3,4,5-trihydroxy-6-(hydroxymethyl)oxan-2-yl phosphate + H+ + UTP <-> Diphosphate + UDP-D-galactose(2-) | cytosol | 2.7.7.10, 2.7.7.64 | g.209156.CDS.1403 or g.209156.CDS.303 | -
UDPglucose 4-Epimerase | UDPglucose <-> UDP-D-galactose(2-) | cytosol | 5.1.3.2 | g.209156.CDS.693 or g.209156.CDS.1940 or g.209156.CDS.5608 | -
UDPglucose-Hexose-1-Phosphate Uridylyltransferase | (2R,3R,4S,5R,6R)-3,4,5-trihydroxy-6-(hydroxymethyl)oxan-2-yl phosphate + UDPglucose <-> D-Glucose 1-phosphate + UDP-D-galactose(2-) | cytosol | 2.7.7.12 | - | -
UTP-Glucose-1-Phosphate Uridylyltransferase | D-Glucose 1-phosphate + H+ + UTP <-> Diphosphate + UDPglucose | cytosol | - | g.209156.CDS.518 or g.209156.CDS.4733 or g.209156.CDS.39 or g.209156.CDS.399 | -